Nucleotide salvage pathway in Enterobacter cloacae subsp cloacae ATCC 13047
Subsystem of AGORA2 Enterobacter cloacae subsp cloacae ATCC 13047, a genome-scale metabolic model of Enterobacter cloacae subsp cloacae ATCC 13047, version 2.01. It holds 4 reactions and 8 genes.

- Adenine + 5-Phospho-alpha-D-ribose 1-diphosphate => AMP + Diphosphate in the cytosol. Adenine Phosphoribosyltransferase (EC 2.4.2.7, 2.4.2.8), encoded by ECL_01240 or YP_003611750.1.
- Guanine + 5-Phospho-alpha-D-ribose 1-diphosphate => GMP + Diphosphate in the cytosol. Guanine Phosphoribosyltransferase (EC 2.4.2.22, 2.4.2.7, 2.4.2.8), encoded by (ECL_00930 or YP_003611442.1) or (ECL_01068 or YP_003611578.1).
- Hypoxanthine + 5-Phospho-alpha-D-ribose 1-diphosphate => IMP + Diphosphate in the cytosol. Hypoxanthine Phosphoribosyltransferase (Hypoxanthine) (EC 2.4.2.8), encoded by YP_003611442.1 or ECL_00930.
- 5-Phospho-alpha-D-ribose 1-diphosphate + uracil => Diphosphate + UMP in the cytosol. uracil phosphoribosyltransferase (EC 2.4.2.9), encoded by unknown gene and (YP_003614271.1 or ECL_03788).

Genes: ECL_01240, YP_003611750.1, ECL_00930, YP_003611442.1, ECL_01068, YP_003611578.1, YP_003614271.1, ECL_03788